One subsystem of Hyphomicrobium-nitrativorans (paromita98/RECONSTRUCTION-OF-GENOME-SCALE-METABOLIC-MODEL), a genome-scale metabolic model of Hyphomicrobium nitrativorans: 13 reactions.

1. Adenosine aminohydrolase, EC 3.5.4.4
   H+ + H2O + Adenosine → NH3 + Inosine  (cytosol)

2. inosine:phosphate alpha-D-ribosyltransferase, EC 2.4.2.1
   Phosphate + Inosine ⇌ Ribose 1-phosphate + HYXN  (cytosol)

3. Deoxyinosine:orthophosphate ribosyltransferase, EC 2.4.2.1
   Phosphate + Deoxyinosine ⇌ HYXN + deoxyribose-1-phosphate  (cytosol)

4. Deoxyguanosine:orthophosphate ribosyltransferase, EC 2.4.2.1
   Phosphate + Deoxyguanosine ⇌ Guanine + deoxyribose-1-phosphate  (cytosol)

5. guanosine:phosphate alpha-D-ribosyltransferase, EC 2.4.2.1
   Phosphate + Guanosine ⇌ Ribose 1-phosphate + Guanine  (cytosol)

6. Adenosine:phosphate alpha-D-ribosyltransferase, EC 2.4.2.1
   Phosphate + Adenosine ⇌ Adenine + Ribose 1-phosphate  (cytosol)

7. Deoxyadenosine:orthophosphate ribosyltransferase, EC 2.4.2.1
   Phosphate + Deoxyadenosine ⇌ Adenine + deoxyribose-1-phosphate  (cytosol)

8. deoxyuridine:orthophosphate 2-deoxy-D-ribosyltransferase, EC 2.4.2.1
   Phosphate + Deoxyuridine ⇌ Uracil + deoxyribose-1-phosphate  (cytosol)

9. purine-nucleoside:phosphate ribosyltransferase, EC 2.4.2.1
   Phosphate + Nebularine ⇌ Ribose 1-phosphate + Purine  (cytosol)

10. N-Ribosylnicotinamide:orthophosphate ribosyltransferase, EC 2.4.2.1
   Phosphate + N-Ribosylnicotinamide → H+ + Ribose 1-phosphate + Nicotinamide  (cytosol)

11. Nicotinate D-ribonucleoside:orthophosphate ribosyltransferase, EC 2.4.2.1
   Phosphate + Nicotinate D-ribonucleoside → H+ + Ribose 1-phosphate + Niacin  (cytosol)

12. Xanthosine:orthophosphate ribosyltransferase, EC 2.4.2.1
   Phosphate + Xanthosine → Ribose 1-phosphate + XAN  (cytosol)

13. Deoxyadenosine aminohydrolase, EC 3.5.4.4
   H+ + H2O + Deoxyadenosine → NH3 + Deoxyinosine  (cytosol)

Subsystem: adenosine nucleotides degradation II